Alternate Carbon Metabolism in Methanosarcina acetivorans
Subsystem of all_models_refined (auz107/DS_Lab), a genome-scale metabolic model of Methanosarcina acetivorans. It holds 15 reactions.
The model file names no subsystems; reactions are grouped by the subsystem or pathway that their identifiers have in BiGG, VMH, KEGG or MetaCyc, so a group may be only a fragment of its pathway.

1. arginine deiminase (ARGDr), EC 3.5.3.6
   arg-L + H2O <=> citr-L + Ammonium  (cytosol)

2. aldehyde dehydrogenase acetaldehyde, NAD (ALDD2x), EC 1.2.1.3, 1.2.1.5
   H2O + NAD+ + Acetaldehyde => 2 H+ + NADH + Acetate  (cytosol)

3. L-fuculose 1-phosphate aldolase (FCLPA), EC 4.1.2.17
   L-Fuculose 1-phosphate <=> Dihydroxyacetone phosphate + lald-L  (cytosol)

4. alkaline phosphatase (ALKP), EC 3.1.3, 3.1.3.1, 3.1.3.2
   H2O + Dihydroxyacetone phosphate => Phosphate + Dihydroxyacetone  (cytosol)

5. glycogen synthase UDPGlc (GLCS2)
   UDPglucose => H+ + Glycogen C6H10O5 + UDP C9H11N2O12P2  (cytosol)

6. glucan 1,4-alpha-glucosidase (GLCGSD)
   H2O + Glycogen C6H10O5 => glc-D  (cytosol)

7. hexokinase D-fructose ATP (HEX7), EC 2.7.1.1, 2.7.1.4
   ATP C10H12N5O13P3 + D-Fructose => H+ + ADP C10H12N5O10P2 + D-Fructose 6-phosphate  (cytosol)

8. mannose-6-phosphate isomerase (MAN6PI), EC 5.3.1.8
   D-Mannose 6-phosphate <=> D-Fructose 6-phosphate  (cytosol)

9. Phosphoglycolate phosphatase (PGLYCP), EC 3.1.3.18
   H2O + 2-Phosphoglycolate => Phosphate + Glycolate C2H3O3  (cytosol)

10. phosphoglucomutase (PGMT), EC 5.4.2.2, 5.4.2.5, 5.4.2.8
   D-Glucose 1-phosphate <=> D-Glucose 6-phosphate  (cytosol)

11. phosphomannomutase (PMANM), EC 5.4.2.8
   D-Mannose 1-phosphate <=> D-Mannose 6-phosphate  (cytosol)

12. Propionate kinase (PPAKr), EC 2.7.2.15
   ADP C10H12N5O10P2 + Propanoyl phosphate <=> ATP C10H12N5O13P3 + Propionate (n-C3:0)  (cytosol)

13. ribokinase (RBK), EC 2.7.1.15
   ATP C10H12N5O13P3 + rib-D => H+ + ADP C10H12N5O10P2 + Alpha-D-Ribose 5-phosphate  (cytosol)

14. UDPglucose 4-epimerase (UDPG4E), EC 5.1.3.2
   UDPglucose <=> UDPgalactose  (cytosol)

15. phenylacetate-CoA ligase (PACCOAL), EC 6.2.1.30
   ATP C10H12N5O13P3 + CoA + Phenylacetic acid => AMP C10H12N5O7P + Diphosphate + Phenylacetyl-CoA  (cytosol)